One subsystem of DP (cumbof/muODE), a genome-scale metabolic model of an organism or community that the file does not name: 7 reactions and 1 gene.

- H+ + 2 Pyruvate -> CO2 + ALCTT in the cytosol. pyruvate:pyruvate acetaldehydetransferase (decarboxylating) (EC 2.2.1.6), encoded by DS996356_1_102.
- ALCTT + TPP <-> Pyruvate + 2-Hydroxyethyl-ThPP in the cytosol. 2-Acetolactate pyruvate-lyase (carboxylating) (EC 2.2.1.6), encoded by DS996356_1_102.
- H+ + Pyruvate + TPP -> CO2 + 2-Hydroxyethyl-ThPP in the cytosol. pyruvate:thiamin diphosphate acetaldehydetransferase (decarboxylating) (EC 2.2.1.6), encoded by DS996356_1_102.
- 2-Hydroxyethyl-ThPP + 2-Oxobutyrate <-> TPP + 2-Aceto-2-hydroxybutanoate in the cytosol. (S)-2-Aceto-2-hydroxybutanoate pyruvate-lyase (carboxylating) (EC 2.2.1.6), encoded by DS996356_1_102.
- TPP + (2S)-2-hydroxy-2-methyl-3-oxobutanoate <-> Pyruvate + 2-Hydroxyethyl-ThPP in the cytosol. (S)-2-Acetolactate pyruvate-lyase (carboxylating) (EC 2.2.1.6), encoded by DS996356_1_102.
- H+ + Pyruvate + 2-Oxobutyrate -> CO2 + 2-Aceto-2-hydroxybutanoate in the cytosol. pyruvate:2-oxobutanoate acetaldehydetransferase (decarboxylating) (EC 2.2.1.6), encoded by DS996356_1_102.
- H+ + 2 Pyruvate -> CO2 + (2S)-2-hydroxy-2-methyl-3-oxobutanoate in the cytosol. pyruvate:pyruvate acetaldehydetransferase (decarboxylating) (EC 2.2.1.6), encoded by DS996356_1_102.

Subsystem: pyruvate fermentation to (R)-acetoin I